Starch and sucrose metabolism in Lactobacillus vaginalis ATCC 49540
Subsystem of AGORA2 Lactobacillus vaginalis ATCC 49540, a genome-scale metabolic model of Lactobacillus vaginalis ATCC 49540, version 2.01. It holds 4 reactions and 1 gene.
Reactions are grouped by the subsystem they have in other AGORA2 strains.

- H2O + Sucrose 6-phosphate → D-Fructose + D-Glucose 6-phosphate in the cytoplasm. beta-fructofuranosidase (EC 3.2.1.26), no gene assigned.
- H2O + Maltose 6-phosphate → D-Glucose 6-phosphate + D-glucose in the cytoplasm. maltose-6-phosphate hydrolase (EC 3.2.1.122), no gene assigned.
- Maltose + phosphate ⇌ beta D-Glucose 1-phosphate + D-glucose in the cytoplasm. Maltose phosphorylase (EC 2.4.1.8), encoded by g.2018.peg.489 and g.2018.peg.489.
- phosphate + Trehalose ⇌ beta D-Glucose 1-phosphate + D-glucose in the cytoplasm. alpha,alpha-Trehalose:orthophosphate beta-D-glucosyltransferase (EC 2.4.1.64), encoded by g.2018.peg.489 and g.2018.peg.489.